One subsystem of Path2Models BMID000000141522, a genome-scale metabolic model of Escherichia coli O55:H7 (strain CB9615 / EPEC): 15 reactions and 22 genes.
The model assigns no subsystems; reactions are grouped by the KEGG pathway of their KEGG reaction, so a group may be only a fragment of its pathway. Arrows are two-way because the pipeline did not curate directions.

- H(+) + UDP-N-acetylmuramoyl-L-alanyl-D-glutamyl-6-carboxy-L-lysyl-D-alanyl-D-alanine + ADP + phosphate <=> UDP-N-acetylmuramoyl-L-alanyl-D-gamma-glutamyl-meso-2,6-diaminoheptanedioate(4-) + ATP + D-alanyl-D-alanine in the intracellular. UDP-N-acetylmuramoyl-L-alanyl-D-glutamyl-meso-2,6-diaminoheptanedioate:D-alanyl-D-alanine ligase(ADP-forming) (EC 6.3.2.10, 6.3.2.15), encoded by G2583_0090 or MetaCyc_GI1N_89_MONOMER.
- H(+) + D-alanyl-D-alanine + ADP + phosphate <=> 2 D-alanine zwitterion + ATP in the intracellular. D-alanine:D-alanine ligase (ADP-forming) (EC 6.3.2.4), encoded by G2583_0096 or G2583_0489 or MetaCyc_GI1N_95_MONOMER or MetaCyc_GI1N_489_MONOMER.
- H(+) + ADP + UDP-N-acetyl-alpha-D-muramoyl-L-alanyl-gamma-D-glutamyl-L-lysyl-D-alanyl-D-alanine + phosphate <=> ATP + D-alanyl-D-alanine + UDP-N-acetylmuramoyl-L-alanyl-D-gamma-glutamyl-L-lysine(3-) in the intracellular. UDP-N-acetylmuramoyl-L-alanyl-D-glutamyl-L-lysine:alanyl-D-alanine ligase (ADP-forming) (EC 6.3.2.10), encoded by G2583_0090.
- H(+) + UDP-N-acetylmuramoyl-L-alanyl-D-gamma-glutamyl-meso-2,6-diaminoheptanedioate(4-) + ADP + phosphate <=> ATP + meso-2,6-diaminopimelic acid dizwitterion + UDP-N-acetylmuramoyl-L-alanyl-D-glutamate(4-) in the intracellular. UDP-N-acetylmuramoyl-L-alanyl-D-glutamate:(L)-meso-2,6-diaminoheptanedioate gamma-ligase (ADP-forming) (EC 6.3.2.13), encoded by G2583_0089 or MetaCyc_GI1N_88_MONOMER.
- H(+) + ADP + phosphate + UDP-N-acetylmuramoyl-L-alanyl-D-glutamate(4-) <=> UDP-N-acetylmuramoyl-L-alaninate(3-) + ATP + D-glutamate in the intracellular. UDP-N-acetylmuramoyl-L-alanine:D-glutamate ligase(ADP-forming) (EC 6.3.2.9), encoded by G2583_0092 or MetaCyc_GI1N_91_MONOMER.
- H(+) + UDP-N-acetylmuramoyl-L-alaninate(3-) + ADP + phosphate <=> ATP + L-alanine zwitterion + UDP-N-acetyl-alpha-D-muramate in the intracellular. UDP-N-acetylmuramate:L-alanine ligase (ADP-forming) (EC 6.3.2.8), encoded by G2583_0095 or MetaCyc_GI1N_94_MONOMER.
- H(+) + NADH(2-) + UDP-N-acetyl-3-O-(1-carboxylatovinyl)-alpha-D-glucosamine <=> UDP-N-acetyl-alpha-D-muramate + NAD(+) in the intracellular. UDP-N-acetylmuramate:NADP+ oxidoreductase (EC 1.1.1.158), encoded by G2583_4787.
- H(+) + UDP-N-acetyl-3-O-(1-carboxylatovinyl)-alpha-D-glucosamine + NADPH <=> NADP(+) + UDP-N-acetyl-alpha-D-muramate in the intracellular. UDP-N-acetylmuramate:NADP+ oxidoreductase (EC 1.1.1.158), encoded by G2583_4787 or MetaCyc_GI1N_4788_MONOMER.
- H2O + Undecaprenyl diphosphate <=> H(+) + ditrans,octacis-undecaprenyl phosphate + phosphate in the intracellular. undecaprenyl-diphosphate phosphohydrolase (EC 3.6.1.27), encoded by G2583_3781.
- undecaprenyldiphosphonato-N-acetylmuramoyl-L-alanyl-D-gamma-glutamyl-L-lysyl-D-alanyl-D-alanine + UMP(2-) <=> UDP-N-acetyl-alpha-D-muramoyl-L-alanyl-gamma-D-glutamyl-L-lysyl-D-alanyl-D-alanine + ditrans,octacis-undecaprenyl phosphate in the intracellular. UDPMurAc(oyl-L-Ala-D-gamma-Glu-L-Lys-D-Ala-D-Ala):undecaprenyl-phosphate phospho-N-acetylmuramoyl-pentapeptide-transferase (EC 2.7.8.13), encoded by G2583_0091.
- UDP-N-acetylmuramoyl-L-alanyl-D-glutamyl-6-carboxy-L-lysyl-D-alanyl-D-alanine + ditrans,octacis-undecaprenyl phosphate <=> N-acetylmuramoyl-L-alanyl-D-glutamyl-meso-2,6-diaminopimelyl-D-alanyl-D-alanine-diphosphoundecaprenol + UMP(2-) in the intracellular. UDP-N-acetylmuramoyl-L-alanyl-gamma-D-glutamyl-meso-2,6-diaminopimeloyl-D-alanyl-D-alanine:undecaprenyl-phosphate phospho-N-acetylmuramoyl-pentapeptide-transferase (EC 2.7.8.13), encoded by G2583_0091 or MetaCyc_GI1N_90_MONOMER.
- H(+) + N-acetylmuramoyl-L-alanyl-D-glutamyl-meso-2,6-diaminopimelyl-D-alanyl-D-alanine-diphosphoundecaprenyl-N-acetylglucosamine + UDP <=> N-acetylmuramoyl-L-alanyl-D-glutamyl-meso-2,6-diaminopimelyl-D-alanyl-D-alanine-diphosphoundecaprenol + UDP-N-acetyl-alpha-D-glucosamine(2-) in the intracellular. UDP-N-acetyl-D-glucosamine:undecaprenyl-diphospho-N-acetylmuramoyl-L-alanyl-gamma-D-glutamyl-meso-2,6-diaminopimeloyl-D-alanyl-D-alanine 4-beta-N-acetylglucosaminlytransferase (EC 2.4.1.227), encoded by G2583_0094 or MetaCyc_GI1N_93_MONOMER.
- UDP-N-acetyl-alpha-D-glucosamine(2-) + phosphoenolpyruvate <=> UDP-N-acetyl-3-O-(1-carboxylatovinyl)-alpha-D-glucosamine + phosphate in the intracellular. Phosphoenolpyruvate:UDP-N-acetyl-D-glucosamine 1-carboxyvinyl-transferase (EC 2.5.1.7), encoded by G2583_3914 or MetaCyc_GI1N_3916_MONOMER.
- H(+) + undecaprenyldiphosphonato-N-acetyl-(N-acetylglucosaminyl)muramoyl-L-alanyl-gamma-D-glutamyl-L-lysyl-D-alanyl-D-alanine + UDP <=> undecaprenyldiphosphonato-N-acetylmuramoyl-L-alanyl-D-gamma-glutamyl-L-lysyl-D-alanyl-D-alanine + UDP-N-acetyl-alpha-D-glucosamine(2-) in the intracellular. UDP-N-acetyl-D-glucosamine:N-acetyl-alpha-D-muramyl(oyl-L-Ala-gamma-D-Glu-L-Lys-D-Ala-D-Ala)-diphosphoundecaprenol 4-beta-N-acetylglucosaminlytransferase (EC 2.4.1.227), encoded by G2583_0094 or MetaCyc_GI1N_93_MONOMER.
- H(+) + ADP + ditrans,octacis-undecaprenyl phosphate <=> ATP + di-trans,poly-cis-undecaprenol in the intracellular. ATP:undecaprenol phosphotransferase (EC 2.7.1.66), encoded by MetaCyc_GI1N_3783_MONOMER.

Genes: G2583_0090, MetaCyc_GI1N_89_MONOMER, G2583_0089, MetaCyc_GI1N_88_MONOMER, G2583_0095, MetaCyc_GI1N_94_MONOMER, G2583_0092, MetaCyc_GI1N_91_MONOMER, G2583_0096, G2583_0489, MetaCyc_GI1N_95_MONOMER, MetaCyc_GI1N_489_MONOMER, G2583_3914, MetaCyc_GI1N_3916_MONOMER, G2583_4787, MetaCyc_GI1N_4788_MONOMER, G2583_3781, G2583_0094, MetaCyc_GI1N_93_MONOMER, G2583_0091, MetaCyc_GI1N_90_MONOMER, MetaCyc_GI1N_3783_MONOMER

Subsystem: Peptidoglycan biosynthesis